Pyrimidine synthesis in Escherichia coli KTE162
Subsystem of AGORA2 Escherichia coli KTE162, a genome-scale metabolic model of Escherichia coli KTE162, version 2.01. It holds 23 reactions and 21 genes.

- 2 ATP + L-glutamine + Water + Bicarbonate → 2 ADP + Carbamoyl phosphate + L-glutamate + 2 proton + hydrogenphosphate in the cytosol. Carbamoyl-Phosphate Synthase (Glutamine-Hydrolysing) (EC 6.3.5.5), encoded by 1182734.3.174_4.peg or 1182734.3.175_1.peg. Rhea 18636; KEGG R00575; MetaNetX MNXR96485.
- L-aspartate + Carbamoyl phosphate → N-Carbamoyl-L-aspartate + proton + hydrogenphosphate in the cytosol. aspartate carbamoyltransferase (EC 2.1.3.2), encoded by 1182734.3.4818_5.peg. Rhea 20016; KEGG R01397; MetaNetX MNXR96080.
- (S)-dihydroorotate + Water ⇌ N-Carbamoyl-L-aspartate + proton in the cytosol. Dihydroorotase (EC 3.5.2.3), encoded by 1182734.3.1304_6.peg. Rhea 24299; KEGG R01993; MetaNetX MNXR97428.
- ATP + L-glutamine + Water + UTP → ADP + CTP + L-glutamate + 2 proton + hydrogenphosphate in the cytosol. CTP Synthase (Glutamine) (EC 6.3.4.2), encoded by 1182734.3.3125_19.peg. Rhea 26429; KEGG R00573; MetaNetX MNXR96945.
- (S)-dihydroorotate + Ubiquinone-8 → Orotate + Ubiquinol-8 in the cytosol. dihydoorotic acid dehydrogenase (quinone8) (EC 1.3.5.2), encoded by 1182734.3.1193_7.peg. MetaNetX MNXR68704.
- Orotate + 5-Phospho-alpha-D-ribose 1-diphosphate → Orotidine 5-phosphate + Diphosphate in the cytosol. Orotidine-5-phosphate pyrophosphate phosphoribosyltransferase (EC 2.4.2.10), encoded by 1182734.3.4149_13.peg. MetaNetX MNXR69599.
- proton + Orotidine 5-phosphate → Carbon dioxide + UMP in the cytosol. Orotidine-5-Phosphate Decarboxylase (EC 4.1.1.23), encoded by 1182734.3.1679_14.peg. Rhea 11599; KEGG R00965; MetaNetX MNXR102190.
- (S)-dihydroorotate + Menaquinone 8 → Menaquinol 8 + Orotate in the cytosol. dihydroorotic acid (menaquinone-8) (EC 1.3.5.2), encoded by 1182734.3.1193_7.peg. MetaNetX MNXR26702.
- ATP + Uridine → ADP + proton + UMP in the cytosol. Uridine Kinase (ATP:Uridine) (EC 2.7.1.213, 2.7.1.48), encoded by A31I_RS11510 or WP_001295424.1 or (A31I_RS08315 or WP_000808363.1). KEGG R00964; MetaNetX MNXR105162.
- Cytidine + dCTP → CMP + dCDP + proton in the cytosol. cytidine kinase (dCTP:Cytidine) (EC 2.7.1.48), encoded by A31I_RS11510 or (A31I_RS08315 or WP_000808363.1). MetaNetX MNXR73903.
- Cytidine + dUTP → CMP + dUDP + proton in the cytosol. cytidine kinase (dUTP:Cytidine) (EC 2.7.1.48), encoded by A31I_RS11510 or (A31I_RS08315 or WP_000808363.1). MetaNetX MNXR73904.
- Cytidine + dATP → CMP + dADP + proton in the cytosol. cytidine kinase (dATP:Cytidine) (EC 2.7.1.48), encoded by A31I_RS11510 or (WP_000808363.1 or A31I_RS08315). MetaNetX MNXR59265.
- Cytidine + dGTP → CMP + dGDP + proton in the cytosol. cytidine kinase (dGTP:Cytidine) (EC 2.7.1.48), encoded by A31I_RS11510 or (A31I_RS08315 or WP_000808363.1). MetaNetX MNXR73843.
- Cytidine + dTTP → CMP + dTDP + proton in the cytosol. cytidine kinase (dTTP:Cytidine) (EC 2.7.1.48), encoded by A31I_RS11510 or (WP_000808363.1 or A31I_RS08315). MetaNetX MNXR73844.
- GTP + Uridine → GDP + proton + UMP in the cytosol. uridine kinase (GTP:Uridine) (EC 2.7.1.48), encoded by A31I_RS11510 or WP_001295424.1 or (WP_000808363.1 or A31I_RS08315). KEGG R00968; MetaNetX MNXR105163.
- ITP(3-) + Uridine → proton + IDP(3-) + UMP in the cytosol. uridine kinase (ITP:Uridine) (EC 2.7.1.48), encoded by A31I_RS11510 or WP_001295424.1 or (WP_000808363.1 or A31I_RS08315). KEGG R00970; MetaNetX MNXR105164.
- Uridine + UTP → proton + UDP + UMP in the cytosol. uridine kinase (UTP:Uridine) (EC 2.7.1.48), encoded by A31I_RS11510 or (A31I_RS08315 or WP_000808363.1). MetaNetX MNXR73712.
- dCTP + Uridine → dCDP + proton + UMP in the cytosol. uridine kinase (dCTP:Uridine) (EC 2.7.1.48), encoded by A31I_RS11510 or (WP_000808363.1 or A31I_RS08315). MetaNetX MNXR73895.
- dUTP + Uridine → dUDP + proton + UMP in the cytosol. uridine kinase (dUTP:Uridine) (EC 2.7.1.48), encoded by A31I_RS11510 or (WP_000808363.1 or A31I_RS08315). MetaNetX MNXR73896.
- dATP + Uridine → dADP + proton + UMP in the cytosol. uridine kinase (dATP:Uridine) (EC 2.7.1.48), encoded by A31I_RS11510 or (A31I_RS08315 or WP_000808363.1). MetaNetX MNXR59266.
- dGTP + Uridine → dGDP + proton + UMP in the cytosol. uridine kinase (dGTP:Uridine) (EC 2.7.1.48), encoded by A31I_RS11510 or (WP_000808363.1 or A31I_RS08315). MetaNetX MNXR73814.
- dTTP + Uridine → dTDP + proton + UMP in the cytosol. uridine kinase (dTTP:Uridine) (EC 2.7.1.48), encoded by A31I_RS11510 or (A31I_RS08315 or WP_000808363.1). MetaNetX MNXR73845.
- alpha-D-Ribose 5-phosphate + uracil ⇌ Water + Pseudouridine 5-phosphate in the cytosol. yUMP synthetase (EC 4.2.1.70), encoded by (A31I_RS10315 and A31I_RS06030) or (A31I_RS16355 and A31I_RS09150 and A31I_RS15360 and A31I_RS10965 and A31I_RS22235 and (WP_000846342.1 or A31I_RS16920)). MetaNetX MNXR70083.